Campylobacter_jejuni_subsp._jejuni_CF93-6_SEED_model (yw595/SEED): Reactions with no subsystem (part 2 of 3)
Organism: Campylobacter jejuni subsp. jejuni
460 reactions and 178 genes.

151. Phosphatidylserine syntase (n-C18:1) (rxn09211), EC 2.7.8.8
   L-Serine + CDP-1,2-dioctadec-11-enoylglycerol => CMP + H+ + phosphatidylserine dioctadec-11-enoyl  (cytosol)
   Genes: peg.101

152. Phosphatidylserine decarboxylase (n-C18:1) (rxn09203), EC 4.1.1.65
   2 H+ + phosphatidylserine dioctadec-11-enoyl <=> CO2 + phosphatidylethanolamine dioctadec-11-enoyl  (cytosol)
   Genes: peg.880

153. diacylglycerol kinase (n-C18:1) (rxn08300), EC 2.7.1.107
   ATP + 1,2-Diacyl-sn-glycerol dioctadec-11-enoyl <=> ADP + 1,2-dioctadec-11-enoyl-sn-glycerol 3-phosphate  (cytosol)
   Genes: peg.1388

154. 1-octadecanoyl-sn-glycerol 3-phosphate O-acyltransferase (n-C18:0) (rxn08088), EC 2.3.1.51
   Octadecanoyl-ACP + 1-octadecanoyl-sn-glycerol 3-phosphate => ACP + 1,2-dioctadecanoyl-sn-glycerol 3-phosphate  (cytosol)
   Genes: peg.820

155. CDP-diacylglycerol synthetase (n-C18:0) (rxn08311), EC 2.7.7.41
   CTP + 1,2-dioctadecanoyl-sn-glycerol 3-phosphate <=> PPi + CDP-1,2-dioctadecanoylglycerol  (cytosol)
   Genes: peg.401

156. Phosphatidylglycerol synthase (n-C18:0) (rxn09113), EC 2.7.8.5
   Glycerol-3-phosphate + CDP-1,2-dioctadecanoylglycerol <=> CMP + Phosphatidylglycerophosphate dioctadecanoyl  (cytosol)
   Genes: peg.1065

157. phosphatidylglycerol phosphate phosphatase (n-C18:0) (rxn09106), EC 3.1.3.27
   H2O + Phosphatidylglycerophosphate dioctadecanoyl => Phosphate + H+ + Phosphatidylglycerol dioctadecanoyl  (cytosol)
   Genes: peg.1515

158. Phosphatidylserine syntase (n-C18:0) (rxn09210), EC 2.7.8.8
   L-Serine + CDP-1,2-dioctadecanoylglycerol => CMP + H+ + phosphatidylserine dioctadecanoyl  (cytosol)
   Genes: peg.101

159. Phosphatidylserine decarboxylase (n-C18:0) (rxn09202), EC 4.1.1.65
   2 H+ + phosphatidylserine dioctadecanoyl <=> CO2 + phosphatidylethanolamine dioctadecanoyl  (cytosol)
   Genes: peg.880

160. diacylglycerol kinase (n-C18:0) (rxn08299), EC 2.7.1.107
   ATP + 1,2-Diacyl-sn-glycerol dioctadecanoyl <=> ADP + 1,2-dioctadecanoyl-sn-glycerol 3-phosphate  (cytosol)
   Genes: peg.1388

161. stearoyl-glycerol-3-phosphate O-acyltransferase (rxn10204), EC 2.3.1.15
   Glycerol-3-phosphate + strcoa => CoA + 1-octadecanoyl-sn-glycerol 3-phosphate  (cytosol)
   Genes: peg.633 and peg.660

162. Phosphatidylglycerol synthase (n-C16:0) (rxn09111), EC 2.7.8.5
   Glycerol-3-phosphate + CDP-1,2-dihexadecanoylglycerol <=> CMP + Phosphatidylglycerophosphate dihexadecanoyl  (cytosol)
   Genes: peg.1065

163. phosphatidylglycerol phosphate phosphatase (n-C16:0) (rxn09104), EC 3.1.3.27
   H2O + Phosphatidylglycerophosphate dihexadecanoyl => Phosphate + H+ + Phosphatidylglycerol dihexadecanoyl  (cytosol)
   Genes: peg.1515

164. CDP-diacylglycerol synthetase (n-C14:0) (rxn08307), EC 2.7.7.41
   CTP + 1,2-ditetradecanoyl-sn-glycerol 3-phosphate <=> PPi + CDP-1,2-ditetradecanoylglycerol  (cytosol)
   Genes: peg.401

165. Phosphatidylserine syntase (n-C14:0) (rxn09206), EC 2.7.8.8
   L-Serine + CDP-1,2-ditetradecanoylglycerol => CMP + H+ + phosphatidylserine ditetradecanoyl  (cytosol)
   Genes: peg.101

166. Phosphatidylserine decarboxylase (n-C14:0) (rxn09198), EC 4.1.1.65
   2 H+ + phosphatidylserine ditetradecanoyl <=> CO2 + phosphatidylethanolamine ditetradecanoyl  (cytosol)
   Genes: peg.880

167. Phospholipase A2 (phosphatidylethanolamine, n-C14:0) (periplasm) (rxn09152), EC 3.1.1.4
   H2O + phosphatidylethanolamine ditetradecanoyl <=> H+ + Myristic acid + 1-Acyl-sn-glycero-3-phosphoethanolamine tetradecanoyl  (cytosol)
   Genes: peg.398

168. Phospholipase A1 (phosphatidate, n-C14:0) (periplasm) (rxn09124), EC 3.1.1.32
   H2O + 1,2-ditetradecanoyl-sn-glycerol 3-phosphate <=> H+ + Myristic acid + 2-tetradecanoyl-sn-glycerol 3-phosphate  (cytosol)
   Genes: peg.398

169. Phospholipase A2 (phosphatidylglycerol, n-C14:0) (periplasm) (rxn09159), EC 3.1.1.4
   H2O + Phosphatidylglycerol ditetradecanoyl <=> H+ + Myristic acid + 1-Acyl-sn-glycero-3-phosphoglycerol tetradecanoyl  (cytosol)
   Genes: peg.398

170. Phospholipase A1 (phosphatidylethanolamine, n-C14:0) (periplasm) (rxn09131), EC 3.1.1.32
   H2O + phosphatidylethanolamine ditetradecanoyl <=> H+ + Myristic acid + 2-Acyl-sn-glycero-3-phosphoethanolamine tetradecanoyl  (cytosol)
   Genes: peg.398

171. Phospholipase A1 (phosphatidylglycerol, n-C14:0) (periplasm) (rxn09138), EC 3.1.1.32
   H2O + Phosphatidylglycerol ditetradecanoyl <=> H+ + Myristic acid + 2-Acyl-sn-glycero-3-phosphoglycerol tetradecanoyl  (cytosol)
   Genes: peg.398

172. Phospholipase A2 (phosphatidate, n-C14:0) (periplasm) (rxn09145), EC 3.1.1.4
   H2O + 1,2-ditetradecanoyl-sn-glycerol 3-phosphate <=> H+ + Myristic acid + 1-tetradecanoyl-sn-glycerol 3-phosphate  (cytosol)
   Genes: peg.398

173. myristoyl-1-acylglycerol-3-phosphate O-acyltransferase (rxn10212), EC 2.3.1.51
   Myristoyl-CoA + 1-tetradecanoyl-sn-glycerol 3-phosphate => CoA + 1,2-ditetradecanoyl-sn-glycerol 3-phosphate  (cytosol)
   Genes: peg.820

174. diacylglycerol kinase (n-C14:0) (rxn08295), EC 2.7.1.107
   ATP + 1,2-Diacyl-sn-glycerol ditetradecanoyl <=> ADP + 1,2-ditetradecanoyl-sn-glycerol 3-phosphate  (cytosol)
   Genes: peg.1388

175. Phosphatidylglycerol synthase (n-C14:0) (rxn09109), EC 2.7.8.5
   Glycerol-3-phosphate + CDP-1,2-ditetradecanoylglycerol <=> CMP + Phosphatidylglycerophosphate ditetradecanoyl  (cytosol)
   Genes: peg.1065

176. phosphatidylglycerol phosphate phosphatase (n-C14:0) (rxn09102), EC 3.1.3.27
   H2O + Phosphatidylglycerophosphate ditetradecanoyl => Phosphate + H+ + Phosphatidylglycerol ditetradecanoyl  (cytosol)
   Genes: peg.1515

177. 5-methyl-3-oxo-hexanoyl-ACP:NADP+ oxidoreductase (rxn05385), EC 1.1.1.0
   NADPH + H+ + 5-methyl-3-oxo-hexanoyl-ACP <=> NADP + 5-methyl-3-hydroxy-hexanoyl-ACP  (cytosol)
   Genes: (peg.736) or (peg.918)

178. 5-methyl-3-hydroxy-hexanoyl-ACP hydro-lyase (rxn05386), EC 4.2.1.0
   5-methyl-3-hydroxy-hexanoyl-ACP <=> H2O + 5-methyl-trans-hex-2-enoyl-ACP  (cytosol)
   Genes: peg.1405

179. 5-methyl-trans-hex-2-enoyl-ACP:NAD+ oxidoreductase (A-specific) (rxn05439), EC 1.3.1.0
   NADH + H+ + 5-methyl-trans-hex-2-enoyl-ACP => NAD + 5-methyl-hexanoyl-ACP  (cytosol)
   Genes: peg.375

180. 5-methyl-hexanoyl-ACP:malonyl-[acyl-carrier-protein] C-acyltransferase (decarboxylating) (rxn05388), EC 2.3.1.0
   H+ + Malonyl-acyl-carrierprotein- + 5-methyl-hexanoyl-ACP => CO2 + ACP + 7-methyl-3-oxo-octanoyl-ACP  (cytosol)
   Genes: (peg.475 and peg.742) or (peg.632 and peg.742)

181. 7-methyl-3-oxo-octanoyl-ACP:NADP+ oxidoreductase (rxn05389), EC 1.1.1.0
   NADPH + H+ + 7-methyl-3-oxo-octanoyl-ACP <=> NADP + 7-methyl-3-hydroxy-octanoyl-ACP  (cytosol)
   Genes: (peg.736) or (peg.918)

182. 7-methyl-3-hydroxy-octanoyl-ACP hydro-lyase (rxn05390), EC 4.2.1.0
   7-methyl-3-hydroxy-octanoyl-ACP <=> H2O + 7-methyl-trans-oct-2-enoyl-ACP  (cytosol)
   Genes: peg.1405

183. 7-methyl-trans-oct-2-enoyl-ACP:NAD+ oxidoreductase (A-specific) (rxn05440), EC 1.3.1.0
   NADH + H+ + 7-methyl-trans-oct-2-enoyl-ACP => NAD + 7-methyl-octanoyl-ACP  (cytosol)
   Genes: peg.375

184. 7-methyl-octanoyl-ACP:malonyl-[acyl-carrier-protein] C-acyltransferase (decarboxylating) (rxn05392), EC 2.3.1.0
   H+ + Malonyl-acyl-carrierprotein- + 7-methyl-octanoyl-ACP => CO2 + ACP + 9-methyl-3-oxo-decanoyl-ACP  (cytosol)
   Genes: (peg.475 and peg.742) or (peg.632 and peg.742)

185. 9-methyl-3-oxo-decanoyl-ACP:NADP+ oxidoreductase (rxn05393), EC 1.1.1.0
   NADPH + H+ + 9-methyl-3-oxo-decanoyl-ACP <=> NADP + 9-methyl-3-hydroxy-decanoyl-ACP  (cytosol)
   Genes: (peg.736) or (peg.918)

186. 9-methyl-3-hydroxy-decanoyl-ACP hydro-lyase (rxn05394), EC 4.2.1.0
   9-methyl-3-hydroxy-decanoyl-ACP <=> H2O + 9-methyl-trans-dec-2-enoyl-ACP  (cytosol)
   Genes: peg.1405

187. 9-methyl-trans-dec-2-enoyl-ACP:NAD+ oxidoreductase (A-specific) (rxn05441), EC 1.3.1.0
   NADH + H+ + 9-methyl-trans-dec-2-enoyl-ACP => NAD + 9-methyl-decanoyl-ACP  (cytosol)
   Genes: peg.375

188. 9-methyl-decanoyl-ACP:malonyl-[acyl-carrier-protein] C-acyltransferase (decarboxylating) (rxn05396), EC 2.3.1.0
   H+ + Malonyl-acyl-carrierprotein- + 9-methyl-decanoyl-ACP => CO2 + ACP + 11-methyl-3-oxo-dodecanoyl-ACP  (cytosol)
   Genes: (peg.475 and peg.742) or (peg.632 and peg.742)

189. 11-methyl-3-oxo-dodecanoyl-ACP:NADP+ oxidoreductase (rxn05397), EC 1.1.1.0
   NADPH + H+ + 11-methyl-3-oxo-dodecanoyl-ACP <=> NADP + 11-methyl-3-hydroxy-dodecanoyl-ACP  (cytosol)
   Genes: (peg.736) or (peg.918)

190. 11-methyl-3-hydroxy-dodecanoyl-ACP hydro-lyase (rxn05398), EC 4.2.1.0
   11-methyl-3-hydroxy-dodecanoyl-ACP <=> H2O + 11-methyl-trans-dodec-2-enoyl-ACP  (cytosol)
   Genes: peg.1405

191. 11-methyl-trans-dodec-2-enoyl-ACP:NAD+ oxidoreductase (A-specific) (rxn05442), EC 1.3.1.0
   NADH + H+ + 11-methyl-trans-dodec-2-enoyl-ACP => NAD + 11-methyl-dodecanoyl-ACP  (cytosol)
   Genes: peg.375

192. 11-methyl-dodecanoyl-ACP:malonyl-[acyl-carrier-protein] C-acyltransferase (decarboxylating) (rxn05400), EC 2.3.1.0
   H+ + Malonyl-acyl-carrierprotein- + 11-methyl-dodecanoyl-ACP => CO2 + ACP + 13-methyl-3-oxo-tetra-decanoyl-ACP  (cytosol)
   Genes: (peg.475 and peg.742) or (peg.632 and peg.742)

193. 13-methyl-3-oxo-tetra-decanoyl-ACP:NADP+ oxidoreductase (rxn05401), EC 1.1.1.0
   NADPH + H+ + 13-methyl-3-oxo-tetra-decanoyl-ACP <=> NADP + 13-methyl-3-hydroxy-tetra-decanoyl-ACP  (cytosol)
   Genes: (peg.736) or (peg.918)

194. 13-methyl-3-hydroxy-tetra-decanoyl-ACP hydro-lyase (rxn05402), EC 4.2.1.0
   13-methyl-3-hydroxy-tetra-decanoyl-ACP <=> H2O + 13-methyl-trans-tetra-dec-2-enoyl-ACP  (cytosol)
   Genes: peg.1405

195. 13-methyl-trans-tetra-dec-2-enoyl-ACP:NAD+ oxidoreductase (A-specific) (rxn05443), EC 1.3.1.0
   NADH + H+ + 13-methyl-trans-tetra-dec-2-enoyl-ACP => NAD + 13-methyl-tetra-decanoyl-ACP  (cytosol)
   Genes: peg.375

196. 13-methyl-tetra-decanoyl-ACP:malonyl-[acyl-carrier-protein] C-acyltransferase (decarboxylating) (rxn05404), EC 2.3.1.0
   H+ + Malonyl-acyl-carrierprotein- + 13-methyl-tetra-decanoyl-ACP => CO2 + ACP + 15-methyl-3-oxo-hexa-decanoyl-ACP  (cytosol)
   Genes: (peg.475 and peg.742) or (peg.632 and peg.742)

197. 15-methyl-3-oxo-hexa-decanoyl-ACP:NADP+ oxidoreductase (rxn05405), EC 1.1.1.0
   NADPH + H+ + 15-methyl-3-oxo-hexa-decanoyl-ACP <=> NADP + 15-methyl-3-hydroxy-hexa-decanoyl-ACP  (cytosol)
   Genes: (peg.736) or (peg.918)

198. 15-methyl-3-hydroxy-hexa-decanoyl-ACP hydro-lyase (rxn05406), EC 4.2.1.0
   15-methyl-3-hydroxy-hexa-decanoyl-ACP <=> H2O + 15-methyl-trans-hexa-dec-2-enoyl-ACP  (cytosol)
   Genes: peg.1405

199. 15-methyl-trans-hexa-dec-2-enoyl-ACP:NAD+ oxidoreductase (A-specific) (rxn05444), EC 1.3.1.0
   NADH + H+ + 15-methyl-trans-hexa-dec-2-enoyl-ACP => NAD + 15-methyl-hexa-decanoyl-ACP  (cytosol)
   Genes: peg.375

200. 4-methyl-3-oxo-hexanoyl-ACP:NADP+ oxidoreductase (rxn05360), EC 1.1.1.0
   NADPH + H+ + 4-methyl-3-oxo-hexanoyl-ACP <=> NADP + 4-methyl-3-hydroxy-hexanoyl-ACP  (cytosol)
   Genes: (peg.736) or (peg.918)

201. 4-methyl-3-hydroxy-hexanoyl-ACP hydro-lyase (rxn05361), EC 4.2.1.0
   4-methyl-3-hydroxy-hexanoyl-ACP <=> H2O + 4-methyl-trans-hex-2-enoyl-ACP  (cytosol)
   Genes: peg.1405

202. 4-methyl-trans-hex-2-enoyl-ACP:NAD+ oxidoreductase (A-specific) (rxn05433), EC 1.3.1.0
   NADH + H+ + 4-methyl-trans-hex-2-enoyl-ACP => NAD + 4-methyl-hexanoyl-ACP  (cytosol)
   Genes: peg.375

203. 4-methyl-hexanoyl-ACP:malonyl-[acyl-carrier-protein] C-acyltransferase (decarboxylating) (rxn05363), EC 2.3.1.0
   H+ + Malonyl-acyl-carrierprotein- + 4-methyl-hexanoyl-ACP => CO2 + ACP + 6-methyl-3-oxo-octanoyl-ACP  (cytosol)
   Genes: (peg.475 and peg.742) or (peg.632 and peg.742)

204. 6-methyl-3-oxo-octanoyl-ACP:NADP+ oxidoreductase (rxn05364), EC 1.1.1.0
   NADPH + H+ + 6-methyl-3-oxo-octanoyl-ACP <=> NADP + 6-methyl-3-hydroxy-octanoyl-ACP  (cytosol)
   Genes: (peg.736) or (peg.918)

205. 6-methyl-3-hydroxy-octanoyl-ACP hydro-lyase (rxn05365), EC 4.2.1.0
   6-methyl-3-hydroxy-octanoyl-ACP <=> H2O + 6-methyl-trans-oct-2-enoyl-ACP  (cytosol)
   Genes: peg.1405

206. 6-methyl-trans-oct-2-enoyl-ACP:NAD+ oxidoreductase (A-specific) (rxn05434), EC 1.3.1.0
   NADH + H+ + 6-methyl-trans-oct-2-enoyl-ACP => NAD + 6-methyl-octanoyl-ACP  (cytosol)
   Genes: peg.375

207. 6-methyl-octanoyl-ACP:malonyl-[acyl-carrier-protein] C-acyltransferase (decarboxylating) (rxn05367), EC 2.3.1.0
   H+ + Malonyl-acyl-carrierprotein- + 6-methyl-octanoyl-ACP => CO2 + ACP + 8-methyl-3-oxo-decanoyl-ACP  (cytosol)
   Genes: (peg.475 and peg.742) or (peg.632 and peg.742)

208. 8-methyl-3-oxo-decanoyl-ACP:NADP+ oxidoreductase (rxn05368), EC 1.1.1.0
   NADPH + H+ + 8-methyl-3-oxo-decanoyl-ACP <=> NADP + 8-methyl-3-hydroxy-decanoyl-ACP  (cytosol)
   Genes: (peg.736) or (peg.918)

209. 8-methyl-3-hydroxy-decanoyl-ACP hydro-lyase (rxn05369), EC 4.2.1.0
   8-methyl-3-hydroxy-decanoyl-ACP <=> H2O + 8-methyl-trans-dec-2-enoyl-ACP  (cytosol)
   Genes: peg.1405

210. 8-methyl-trans-dec-2-enoyl-ACP:NAD+ oxidoreductase (A-specific) (rxn05435), EC 1.3.1.0
   NADH + H+ + 8-methyl-trans-dec-2-enoyl-ACP => NAD + 8-methyl-decanoyl-ACP  (cytosol)
   Genes: peg.375

211. 8-methyl-decanoyl-ACP:malonyl-[acyl-carrier-protein] C-acyltransferase (decarboxylating) (rxn05371), EC 2.3.1.0
   H+ + Malonyl-acyl-carrierprotein- + 8-methyl-decanoyl-ACP => CO2 + ACP + 10-methyl-3-oxo-dodecanoyl-ACP  (cytosol)
   Genes: (peg.475 and peg.742) or (peg.632 and peg.742)

212. 10-methyl-3-oxo-dodecanoyl-ACP:NADP+ oxidoreductase (rxn05372), EC 1.1.1.0
   NADPH + H+ + 10-methyl-3-oxo-dodecanoyl-ACP <=> NADP + 10-methyl-3-hydroxy-dodecanoyl-ACP  (cytosol)
   Genes: (peg.736) or (peg.918)

213. 10-methyl-3-hydroxy-dodecanoyl-ACP hydro-lyase (rxn05373), EC 4.2.1.0
   10-methyl-3-hydroxy-dodecanoyl-ACP <=> H2O + 10-methyl-trans-dodec-2-enoyl-ACP  (cytosol)
   Genes: peg.1405

214. 10-methyl-trans-dodec-2-enoyl-ACP:NAD+ oxidoreductase (A-specific) (rxn05436), EC 1.3.1.0
   NADH + H+ + 10-methyl-trans-dodec-2-enoyl-ACP => NAD + 10-methyl-dodecanoyl-ACP  (cytosol)
   Genes: peg.375

215. 10-methyl-dodecanoyl-ACP:malonyl-[acyl-carrier-protein] C-acyltransferase (decarboxylating) (rxn05375), EC 2.3.1.0
   H+ + Malonyl-acyl-carrierprotein- + 10-methyl-dodecanoyl-ACP => CO2 + ACP + 12-methyl-3-oxo-tetra-decanoyl-ACP  (cytosol)
   Genes: (peg.475 and peg.742) or (peg.632 and peg.742)

216. 12-methyl-3-oxo-tetra-decanoyl-ACP:NADP+ oxidoreductase (rxn05376), EC 1.1.1.0
   NADPH + H+ + 12-methyl-3-oxo-tetra-decanoyl-ACP <=> NADP + 12-methyl-3-hydroxy-tetra-decanoyl-ACP  (cytosol)
   Genes: (peg.736) or (peg.918)

217. 12-methyl-3-hydroxy-tetra-decanoyl-ACP hydro-lyase (rxn05377), EC 4.2.1.0
   12-methyl-3-hydroxy-tetra-decanoyl-ACP <=> H2O + 12-methyl-trans-tetra-dec-2-enoyl-ACP  (cytosol)
   Genes: peg.1405

218. 12-methyl-trans-tetra-dec-2-enoyl-ACP:NAD+ oxidoreductase (A-specific) (rxn05437), EC 1.3.1.0
   NADH + H+ + 12-methyl-trans-tetra-dec-2-enoyl-ACP => NAD + 12-methyl-tetra-decanoyl-ACP  (cytosol)
   Genes: peg.375

219. 12-methyl-tetra-decanoyl-ACP:malonyl-[acyl-carrier-protein] C-acyltransferase (decarboxylating) (rxn05379), EC 2.3.1.0
   H+ + Malonyl-acyl-carrierprotein- + 12-methyl-tetra-decanoyl-ACP => CO2 + ACP + 14-methyl-3-oxo-hexa-decanoyl-ACP  (cytosol)
   Genes: (peg.475 and peg.742) or (peg.632 and peg.742)

220. 14-methyl-3-oxo-hexa-decanoyl-ACP:NADP+ oxidoreductase (rxn05380), EC 1.1.1.0
   NADPH + H+ + 14-methyl-3-oxo-hexa-decanoyl-ACP <=> NADP + 14-methyl-3-hydroxy-hexa-decanoyl-ACP  (cytosol)
   Genes: (peg.736) or (peg.918)

221. 14-methyl-3-hydroxy-hexa-decanoyl-ACP hydro-lyase (rxn05381), EC 4.2.1.0
   14-methyl-3-hydroxy-hexa-decanoyl-ACP <=> H2O + 14-methyl-trans-hexa-dec-2-enoyl-ACP  (cytosol)
   Genes: peg.1405

222. 14-methyl-trans-hexa-dec-2-enoyl-ACP:NAD+ oxidoreductase (A-specific) (rxn05438), EC 1.3.1.0
   NADH + H+ + 14-methyl-trans-hexa-dec-2-enoyl-ACP => NAD + 14-methyl-hexa-decanoyl-ACP  (cytosol)
   Genes: peg.375

223. 4-methyl-3-oxo-pentanoyl-ACP:NADP+ oxidoreductase (rxn05410), EC 1.1.1.0
   NADPH + H+ + 4-methyl-3-oxo-pentanoyl-ACP <=> NADP + 4-methyl-3-hydroxy-pentanoyl-ACP  (cytosol)
   Genes: (peg.736) or (peg.918)

224. 4-methyl-3-hydroxy-pentanoyl-ACP hydro-lyase (rxn05411), EC 4.2.1.0
   4-methyl-3-hydroxy-pentanoyl-ACP <=> H2O + 4-methyl-trans-pent-2-enoyl-ACP  (cytosol)
   Genes: peg.1405

225. 4-methyl-trans-pent-2-enoyl-ACP:NAD+ oxidoreductase (A-specific) (rxn05445), EC 1.3.1.0
   NADH + H+ + 4-methyl-trans-pent-2-enoyl-ACP => NAD + 4-methyl-pentanoyl-ACP  (cytosol)
   Genes: peg.375

226. 4-methyl-pentanoyl-ACP:malonyl-[acyl-carrier-protein] C-acyltransferase (decarboxylating) (rxn05413), EC 2.3.1.0
   H+ + Malonyl-acyl-carrierprotein- + 4-methyl-pentanoyl-ACP => CO2 + ACP + 6-methyl-3-oxo-heptanoyl-ACP  (cytosol)
   Genes: (peg.475 and peg.742) or (peg.632 and peg.742)

227. 6-methyl-3-oxo-heptanoyl-ACP:NADP+ oxidoreductase (rxn05414), EC 1.1.1.0
   NADPH + H+ + 6-methyl-3-oxo-heptanoyl-ACP <=> NADP + 6-methyl-3-hydroxy-heptanoyl-ACP  (cytosol)
   Genes: (peg.736) or (peg.918)

228. 6-methyl-3-hydroxy-heptanoyl-ACP hydro-lyase (rxn05415), EC 4.2.1.0
   6-methyl-3-hydroxy-heptanoyl-ACP <=> H2O + 6-methyl-trans-hept-2-enoyl-ACP  (cytosol)
   Genes: peg.1405

229. 6-methyl-trans-hept-2-enoyl-ACP:NAD+ oxidoreductase (A-specific) (rxn05446), EC 1.3.1.0
   NADH + H+ + 6-methyl-trans-hept-2-enoyl-ACP => NAD + 6-methyl-heptanoyl-ACP  (cytosol)
   Genes: peg.375

230. 6-methyl-heptanoyl-ACP:malonyl-[acyl-carrier-protein] C-acyltransferase (decarboxylating) (rxn05417), EC 2.3.1.0
   H+ + Malonyl-acyl-carrierprotein- + 6-methyl-heptanoyl-ACP => CO2 + ACP + 8-methyl-3-oxo-nonanoyl-ACP  (cytosol)
   Genes: (peg.475 and peg.742) or (peg.632 and peg.742)

231. 8-methyl-3-oxo-nonanoyl-ACP:NADP+ oxidoreductase (rxn05418), EC 1.1.1.0
   NADPH + H+ + 8-methyl-3-oxo-nonanoyl-ACP <=> NADP + 8-methyl-3-hydroxy-nonanoyl-ACP  (cytosol)
   Genes: (peg.736) or (peg.918)

232. 8-methyl-3-hydroxy-nonanoyl-ACP hydro-lyase (rxn05419), EC 4.2.1.0
   8-methyl-3-hydroxy-nonanoyl-ACP <=> H2O + 8-methyl-trans-non-2-enoyl-ACP  (cytosol)
   Genes: peg.1405

233. 8-methyl-trans-non-2-enoyl-ACP:NAD+ oxidoreductase (A-specific) (rxn05447), EC 1.3.1.0
   NADH + H+ + 8-methyl-trans-non-2-enoyl-ACP => NAD + 8-methyl-nonanoyl-ACP  (cytosol)
   Genes: peg.375

234. 8-methyl-nonanoyl-ACP:malonyl-[acyl-carrier-protein] C-acyltransferase (decarboxylating) (rxn05421), EC 2.3.1.0
   H+ + Malonyl-acyl-carrierprotein- + 8-methyl-nonanoyl-ACP => CO2 + ACP + 10-methyl-3-oxo-undecanoyl-ACP  (cytosol)
   Genes: (peg.475 and peg.742) or (peg.632 and peg.742)

235. 10-methyl-3-oxo-undecanoyl-ACP:NADP+ oxidoreductase (rxn05422), EC 1.1.1.0
   NADPH + H+ + 10-methyl-3-oxo-undecanoyl-ACP <=> NADP + 10-methyl-3-hydroxy-undecanoyl-ACP  (cytosol)
   Genes: (peg.736) or (peg.918)

236. 10-methyl-3-hydroxy-undecanoyl-ACP hydro-lyase (rxn05423), EC 4.2.1.0
   10-methyl-3-hydroxy-undecanoyl-ACP <=> H2O + 10-methyl-trans-undec-2-enoyl-ACP  (cytosol)
   Genes: peg.1405

237. 10-methyl-trans-undec-2-enoyl-ACP:NAD+ oxidoreductase (A-specific) (rxn05448), EC 1.3.1.0
   NADH + H+ + 10-methyl-trans-undec-2-enoyl-ACP => NAD + 10-methyl-undecanoyl-ACP  (cytosol)
   Genes: peg.375

238. 10-methyl-undecanoyl-ACP:malonyl-[acyl-carrier-protein] C-acyltransferase (decarboxylating) (rxn05425), EC 2.3.1.0
   H+ + Malonyl-acyl-carrierprotein- + 10-methyl-undecanoyl-ACP => CO2 + ACP + 12-methyl-3-oxo-tridecanoyl-ACP  (cytosol)
   Genes: (peg.475 and peg.742) or (peg.632 and peg.742)

239. 12-methyl-3-oxo-tridecanoyl-ACP:NADP+ oxidoreductase (rxn05426), EC 1.1.1.0
   NADPH + H+ + 12-methyl-3-oxo-tridecanoyl-ACP <=> NADP + 12-methyl-3-hydroxy-tridecanoyl-ACP  (cytosol)
   Genes: (peg.736) or (peg.918)

240. 12-methyl-3-hydroxy-tridecanoyl-ACP hydro-lyase (rxn05427), EC 4.2.1.0
   12-methyl-3-hydroxy-tridecanoyl-ACP <=> H2O + 12-methyl-trans-tridec-2-enoyl-ACP  (cytosol)
   Genes: peg.1405

241. 12-methyl-trans-tridec-2-enoyl-ACP:NAD+ oxidoreductase (A-specific) (rxn05449), EC 1.3.1.0
   NADH + H+ + 12-methyl-trans-tridec-2-enoyl-ACP => NAD + 12-methyl-tridecanoyl-ACP  (cytosol)
   Genes: peg.375

242. 12-methyl-tridecanoyl-ACP:malonyl-[acyl-carrier-protein] C-acyltransferase (decarboxylating) (rxn05429), EC 2.3.1.0
   H+ + Malonyl-acyl-carrierprotein- + 12-methyl-tridecanoyl-ACP => CO2 + ACP + 14-methyl-3-oxo-pentadecanoyl-ACP  (cytosol)
   Genes: (peg.475 and peg.742) or (peg.632 and peg.742)

243. 14-methyl-3-oxo-pentadecanoyl-ACP:NADP+ oxidoreductase (rxn05430), EC 1.1.1.0
   NADPH + H+ + 14-methyl-3-oxo-pentadecanoyl-ACP <=> NADP + 14-methyl-3-hydroxy-pentadecanoyl-ACP  (cytosol)
   Genes: (peg.736) or (peg.918)

244. 14-methyl-3-hydroxy-pentadecanoyl-ACP hydro-lyase (rxn05431), EC 4.2.1.0
   14-methyl-3-hydroxy-pentadecanoyl-ACP <=> H2O + 14-methyl-trans-pentadec-2-enoyl-ACP  (cytosol)
   Genes: peg.1405

245. 14-methyl-trans-pentadec-2-enoyl-ACP:NAD+ oxidoreductase (A-specific) (rxn05450), EC 1.3.1.0
   NADH + H+ + 14-methyl-trans-pentadec-2-enoyl-ACP => NAD + 14-methyl-pentadecanoyl-ACP  (cytosol)
   Genes: peg.375

246. Phospholipase A2 (phosphatidate, n-C14:1) (periplasm) (rxn09146), EC 3.1.1.4
   H2O + 1,2-ditetradec-7-enoyl-sn-glycerol 3-phosphate <=> H+ + tetradecenoate + 1-tetradec-7-enoyl-sn-glycerol 3-phosphate  (cytosol)
   Genes: peg.398

247. Phospholipase A1 (phosphatidylglycerol, n-C14:1) (periplasm) (rxn09139), EC 3.1.1.32
   H2O + Phosphatidylglycerol ditetradec-7-enoyl <=> H+ + tetradecenoate + 2-Acyl-sn-glycero-3-phosphoglycerol tetradec-7-enoyl  (cytosol)
   Genes: peg.398

248. Phospholipase A1 (phosphatidate, n-C14:1) (periplasm) (rxn09125), EC 3.1.1.32
   H2O + 1,2-ditetradec-7-enoyl-sn-glycerol 3-phosphate <=> H+ + tetradecenoate + 2-tetradec-7-enoyl-sn-glycerol 3-phosphate  (cytosol)
   Genes: peg.398

249. Phospholipase A1 (phosphatidylethanolamine, n-C14:1) (periplasm) (rxn09132), EC 3.1.1.32
   H2O + phosphatidylethanolamine ditetradec-7-enoyl <=> H+ + tetradecenoate + 2-Acyl-sn-glycero-3-phosphoethanolamine tetradec-7-enoyl  (cytosol)
   Genes: peg.398

250. Phospholipase A2 (phosphatidylethanolamine, n-C14:1) (periplasm) (rxn09153), EC 3.1.1.4
   H2O + phosphatidylethanolamine ditetradec-7-enoyl <=> H+ + tetradecenoate + 1-Acyl-sn-glycero-3-phosphoethanolamine tetradec-7-enoyl  (cytosol)
   Genes: peg.398

251. Phospholipase A2 (phosphatidylglycerol, n-C14:1) (periplasm) (rxn09160), EC 3.1.1.4
   H2O + Phosphatidylglycerol ditetradec-7-enoyl <=> H+ + tetradecenoate + 1-Acyl-sn-glycero-3-phosphoglycerol tetradec-7-enoyl  (cytosol)
   Genes: peg.398

252. 1-tetradec-7-enoyl-sn-glycerol 3-phosphate O-acyltransferase (n-C14:1) (rxn08085), EC 2.3.1.51
   Tetradecenoyl-ACP + 1-tetradec-7-enoyl-sn-glycerol 3-phosphate => ACP + 1,2-ditetradec-7-enoyl-sn-glycerol 3-phosphate  (cytosol)
   Genes: peg.820

253. CDP-diacylglycerol synthetase (n-C14:1) (rxn08308), EC 2.7.7.41
   CTP + 1,2-ditetradec-7-enoyl-sn-glycerol 3-phosphate <=> PPi + CDP-1,2-ditetradec-7-enoylglycerol  (cytosol)
   Genes: peg.401

254. Phosphatidylserine syntase (n-C14:1) (rxn09207), EC 2.7.8.8
   L-Serine + CDP-1,2-ditetradec-7-enoylglycerol => CMP + H+ + phosphatidylserine ditetradec-7-enoyl  (cytosol)
   Genes: peg.101

255. Phosphatidylserine decarboxylase (n-C14:1) (rxn09199), EC 4.1.1.65
   2 H+ + phosphatidylserine ditetradec-7-enoyl <=> CO2 + phosphatidylethanolamine ditetradec-7-enoyl  (cytosol)
   Genes: peg.880

256. Phosphatidylglycerol synthase (n-C14:1) (rxn09110), EC 2.7.8.5
   Glycerol-3-phosphate + CDP-1,2-ditetradec-7-enoylglycerol <=> CMP + Phosphatidylglycerophosphate ditetradec-7-enoyl  (cytosol)
   Genes: peg.1065

257. phosphatidylglycerol phosphate phosphatase (n-C14:1) (rxn09103), EC 3.1.3.27
   H2O + Phosphatidylglycerophosphate ditetradec-7-enoyl => Phosphate + H+ + Phosphatidylglycerol ditetradec-7-enoyl  (cytosol)
   Genes: peg.1515

258. diacylglycerol kinase (n-C14:1) (rxn08296), EC 2.7.1.107
   ATP + 1,2-Diacyl-sn-glycerol ditetradec-7-enoyl <=> ADP + 1,2-ditetradec-7-enoyl-sn-glycerol 3-phosphate  (cytosol)
   Genes: peg.1388

259. glycerol-3-phosphate acyltransferase (C12:0) (rxn08546), EC 2.3.1.15
   Glycerol-3-phosphate + Dodecanoyl-ACP => ACP + 1-dodecanoyl-sn-glycerol 3-phosphate  (cytosol)
   Genes: peg.633 and peg.660

260. 1-tetradecanoyl-sn-glycerol 3-phosphate O-acyltransferase (n-C12:0) (rxn08083), EC 2.3.1.51
   Dodecanoyl-ACP + 1-dodecanoyl-sn-glycerol 3-phosphate => ACP + 1,2-didodecanoyl-sn-glycerol 3-phosphate  (cytosol)
   Genes: peg.820

261. CDP-diacylglycerol synthetase (n-C12:0) (rxn08306), EC 2.7.7.41
   CTP + 1,2-didodecanoyl-sn-glycerol 3-phosphate <=> PPi + CDP-1,2-didodecanoylglycerol  (cytosol)
   Genes: peg.401

262. Phosphatidylglycerol synthase (n-C12:0) (rxn09108), EC 2.7.8.5
   Glycerol-3-phosphate + CDP-1,2-didodecanoylglycerol <=> CMP + Phosphatidylglycerophosphate didodecanoyl  (cytosol)
   Genes: peg.1065

263. phosphatidylglycerol phosphate phosphatase (n-C14:0) (rxn09101), EC 3.1.3.27
   H2O + Phosphatidylglycerophosphate didodecanoyl => Phosphate + H+ + Phosphatidylglycerol didodecanoyl  (cytosol)
   Genes: peg.1515

264. Phospholipase A2 (phosphatidylglycerol, n-C12:0) (periplasm) (rxn09158), EC 3.1.1.4
   H2O + Phosphatidylglycerol didodecanoyl <=> H+ + ddca + 1-Acyl-sn-glycero-3-phosphoglycerol dodecanoyl  (cytosol)
   Genes: peg.398

265. Phospholipase A1 (phosphatidylethanolamine, n-C12:0) (periplasm) (rxn09130), EC 3.1.1.32
   H2O + phosphatidylethanolamine didodecanoyl <=> H+ + ddca + 2-Acyl-sn-glycero-3-phosphoethanolamine dodecanoyl  (cytosol)
   Genes: peg.398

266. Phospholipase A2 (phosphatidylethanolamine, n-C12:0) (periplasm) (rxn09151), EC 3.1.1.4
   H2O + phosphatidylethanolamine didodecanoyl <=> H+ + ddca + 1-Acyl-sn-glycero-3-phosphoethanolamine dodecanoyl  (cytosol)
   Genes: peg.398

267. Phospholipase A1 (phosphatidate, n-C12:0) (periplasm) (rxn09123), EC 3.1.1.32
   H2O + 1,2-didodecanoyl-sn-glycerol 3-phosphate <=> H+ + ddca + 2-dodecanoyl-sn-glycerol 3-phosphate  (cytosol)
   Genes: peg.398

268. Phospholipase A1 (phosphatidylglycerol, n-C12:0) (periplasm) (rxn09137), EC 3.1.1.32
   H2O + Phosphatidylglycerol didodecanoyl <=> H+ + ddca + 2-Acyl-sn-glycero-3-phosphoglycerol dodecanoyl  (cytosol)
   Genes: peg.398

269. Phospholipase A2 (phosphatidate, n-C12:0) (periplasm) (rxn09144), EC 3.1.1.4
   H2O + 1,2-didodecanoyl-sn-glycerol 3-phosphate <=> H+ + ddca + 1-dodecanoyl-sn-glycerol 3-phosphate  (cytosol)
   Genes: peg.398

270. Phosphatidylserine syntase (n-C12:0) (rxn09205), EC 2.7.8.8
   L-Serine + CDP-1,2-didodecanoylglycerol => CMP + H+ + phosphatidylserine didodecanoyl  (cytosol)
   Genes: peg.101

271. Phosphatidylserine decarboxylase (n-C12:0) (rxn09197), EC 4.1.1.65
   2 H+ + phosphatidylserine didodecanoyl <=> CO2 + phosphatidylethanolamine didodecanoyl  (cytosol)
   Genes: peg.880

272. diacylglycerol kinase (n-C12:0) (rxn08294), EC 2.7.1.107
   ATP + 1,2-Diacyl-sn-glycerol didodecanoyl <=> ADP + 1,2-didodecanoyl-sn-glycerol 3-phosphate  (cytosol)
   Genes: peg.1388

273. Ammonia transport via diffusion (rxn05466)
   NH3 [extracellular] <=> NH3 [cytosol]
   Genes: (peg.805) or (peg.806)

274. Propanoate:CoA ligase (ADP-forming) (rxn00669), EC 6.2.1.13
   ATP + CoA + Propionate <=> ADP + Phosphate + Propionyl-CoA  (cytosol)
   Genes: peg.1586

275. D-Fructose 1-phosphate D-glyceraldehyde-3-phosphate-lyase (rxn01870), EC 4.1.2.13
   D-fructose-1-phosphate <=> Glycerone-phosphate + D-Glyceraldehyde  (cytosol)
   Genes: peg.280

276. Mercury (Hg+2) ABC transporter (rxn10343)
   H2O [cytosol] + ATP [cytosol] + Hg2+ [cytosol] => ADP [cytosol] + Phosphate [cytosol] + H+ [cytosol] + Hg2+ [extracellular]
   Genes: (peg.57) or (peg.61)

277. L-Valine-ABC transport (rxn05168), EC 3.6.3.22
   H2O [cytosol] + ATP [cytosol] + L-Valine [extracellular] => ADP [cytosol] + Phosphate [cytosol] + H+ [cytosol] + L-Valine [cytosol]
   Genes: (peg.1098) or (peg.1099) or (peg.1100) or (peg.1101) or (peg.1103)

278. ATP:GTP 3'-pyrophosphotransferase (rxn00303), EC 2.7.6.5
   ATP + GTP <=> AMP + Guanosine 5'-triphosphate,3'-diphosphate  (cytosol)
   Genes: peg.504

279. magnesium transport in/out via permease (no H+) (rxn05616), EC 1.A.35.-.-
   Mg_Mg [extracellular] => Mg_Mg [cytosol]
   Genes: peg.152

280. 2,3-Dihydroxy-3-methylbutanoate:NADP+ oxidoreductase (isomerizing) (rxn02186), EC 1.1.1.86
   NADPH + H+ + ALCTT <=> NADP + 2,3-Dihydroxy-isovalerate  (cytosol)
   Genes: peg.246

281. glycerol-3-phosphate acyltransferase (C18:0) (rxn08551), EC 2.3.1.15
   Glycerol-3-phosphate + Octadecanoyl-ACP => ACP + 1-octadecanoyl-sn-glycerol 3-phosphate  (cytosol)
   Genes: peg.633 and peg.660

282. L-methionine R-oxide transport via ABC system (rxn05614)
   H2O [cytosol] + ATP [cytosol] + L-methionine R-oxide [extracellular] => ADP [cytosol] + Phosphate [cytosol] + H+ [cytosol] + L-methionine R-oxide [cytosol]
   Genes: (peg.18 and peg.952 and peg.953) or (peg.952 and peg.953 and peg.954) or (peg.952 and peg.953 and peg.955) or (peg.952 and peg.953 and peg.956)

283. L-lactate reversible transport via proton symport (rxn05602)
   H+ [extracellular] + L-Lactate [extracellular] <=> H+ [cytosol] + L-Lactate [cytosol]
   Genes: peg.1214

284. NADPH:protein-disulfide oxidoreductase (rxn06526), EC 1.8.1.8
   NADP + Protein dithiol <=> NADPH + H+ + Protein disulfide  (cytosol)
   Genes: peg.274

285. L-Leucine-ABC transport (rxn05161), EC 3.6.3.22
   H2O [cytosol] + ATP [cytosol] + L-Leucine [extracellular] => ADP [cytosol] + Phosphate [cytosol] + H+ [cytosol] + L-Leucine [cytosol]
   Genes: (peg.1098) or (peg.1099) or (peg.1100) or (peg.1101) or (peg.1102) or (peg.1103)

286. glycerol-3-phosphate acyltransferase (C14:0) (rxn08547), EC 2.3.1.15
   Glycerol-3-phosphate + Myristoyl-ACP => ACP + 1-tetradecanoyl-sn-glycerol 3-phosphate  (cytosol)
   Genes: peg.633 and peg.660

287. Undecaprenyl-diphospho-N-acetylmuramoyl-(N-acetylglucosamine)- (rxn03406), EC 6.3.1.2
   ATP + NH3 + Undecaprenyl-diphospho-N-acetylmuramoyl-(N-acetylglucosamine)-L-alanyl-D-glutamyl-L-lysyl-D-alanyl-D-alanine => ADP + Phosphate + H+ + Undecaprenyl-diphospho-N-acetylmuramoyl-(N-acetylglucosamine)-L-alanyl-D-glutaminyl-L-lysyl-D-alanyl-D-alanine  (cytosol)
   Genes: peg.179

288. NCAIR synthetase and NCAIR mutase (rxn05229)
   ATP + H2CO3 + AIR => ADP + Phosphate + H+ + 5'-Phosphoribosyl-4-carboxy-5-aminoimidazole  (cytosol)
   Genes: peg.176

289. ATP synthase (four protons for one ATP) (rxn10042), EC 3.6.3.14, 7.1.2.2
   ADP [cytosol] + Phosphate [cytosol] + 4 H+ [extracellular] <=> H2O [cytosol] + ATP [cytosol] + 3 H+ [cytosol]
   Genes: peg.1239 and peg.1240 and peg.1241 and peg.1242 and peg.1243 and peg.1244 and peg.14 and peg.1695

290. L-Lysine carboxy-lyase (rxn00322), EC 4.1.1.18
   L-Lysine + H+ => CO2 + Cadaverine  (cytosol)
   Genes: peg.962

291. ammonia:ferricytochrome-c oxidoreductase (rxn03978), EC 1.7.2.2
   2 H2O + NH3 + 6 Cytochrome c3+ <=> 8 H+ + Nitrite + 6 Cytochrome c2+  (cytosol)
   Genes: peg.389

292. Nitrate reductase (Menaquinol-8) (rxn10121)
   2 H+ [cytosol] + Nitrate [cytosol] + Menaquinol 8 [cytosol] <=> H2O [cytosol] + 2 H+ [extracellular] + Nitrite [cytosol] + Menaquinone 8 [cytosol]
   Genes: peg.946

293. Nitrate reductase (Ubiquinol-8) (rxn10120), EC 1.7.99.4
   2 H+ [cytosol] + Nitrate [cytosol] + Ubiquinol-8 [cytosol] <=> H2O [cytosol] + 2 H+ [extracellular] + Nitrite [cytosol] + Ubiquinone-8 [cytosol]
   Genes: (peg.943 and peg.944 and peg.945) or (peg.946)

294. fumarate reductase (rxn08527), EC 1.3.99.1
   Fumarate + Menaquinol 8 <=> Succinate + Menaquinone 8  (cytosol)
   Genes: (peg.712) or (peg.712 and peg.713) or (peg.712 and peg.738) or (peg.713 and peg.737) or (peg.737) or (peg.737 and peg.738)

295. succinate transporter in/out via proton symport (rxn05654), EC 2.A.56.-.-
   Succinate [extracellular] + H+ [extracellular] <=> Succinate [cytosol] + H+ [cytosol]
   Genes: peg.1224

296. fumarate reductase (rxn08528), EC 1.3.99.1
   Fumarate + 2-Demethylmenaquinol 8 <=> Succinate + 2-Demethylmenaquinone 8  (cytosol)
   Genes: (peg.712) or (peg.712 and peg.713) or (peg.712 and peg.738) or (peg.713 and peg.737) or (peg.737) or (peg.737 and peg.738)